# Cardiolipin Biosynthesis CL(14:0/16:1(9Z)/16:1(9Z)/18:1(9Z)) (SMP0096616, PW097639)

Organism: Drosophila melanogaster
Category: Metabolic

## Summary
Cardiolipin (CL) is an important component of the inner mitochondrial membrane where it constitutes about 20% of the total lipid composition. It is essential for the optimal function of numerous enzymes that are involved in mitochondrial energy metabolism (Wikipedia). Cardiolipin biosynthesis occurs mainly in the mitochondria, but there also exists an alternative synthesis route for CDP-diacylglycerol that takes place in the endoplasmic reticulum. This second route may supplement this pathway. All membrane-localized enzymes are coloured dark green in the image. First, dihydroxyacetone phosphate (or glycerone phosphate) from glycolysis is used by the cytosolic enzyme glycerol-3-phosphate dehydrogenase [NAD(+)] to synthesize sn-glycerol 3-phosphate. Second, the mitochondrial outer membrane enzyme glycerol-3-phosphate acyltransferase esterifies an acyl-group to the sn-1 position of sn-glycerol 3-phosphate to form 1-acyl-sn-glycerol 3-phosphate (lysophosphatidic acid or LPA). Third, the enzyme 1-acyl-sn-glycerol-3-phosphate acyltransferase converts LPA into phosphatidic acid (PA or 1,2-diacyl-sn-glycerol 3-phosphate) by esterifying an acyl-group to the sn-2 position of the glycerol backbone. PA is then transferred to the inner mitochondrial membrane to continue cardiolipin synthesis. Fourth, magnesium-dependent phosphatidate cytidylyltransferase catalyzes the conversion of PA into CDP-diacylglycerol. Fifth, CDP-diacylglycerol--glycerol-3-phosphate 3-phosphatidyltransferase synthesizes phosphatidylglycerophosphate (PGP). Sixth, phosphatidylglycerophosphatase and protein-tyrosine phosphatase dephosphorylates PGP to form phosphatidylglycerol (PG). Last, cardiolipin synthase catalyzes the synthesis of cardiolipin by transferring a phosphatidyl group from a second CDP-diacylglycerol to PG. It requires a divalent metal cation cofactor.

## Reactions and transport
1. NADH + Dihydroxyacetone phosphate + Hydrogen Ion => NAD + Glycerol 3-phosphate; catalyst: Glycerol-3-phosphate dehydrogenase [NAD(+)], cytoplasmic (Gpdh)
2. Tetradecanoyl-CoA + Glycerol 3-phosphate => Coenzyme A + LPA(14:0/0:0); catalyst: BcDNA.GH07066 (mino)
3. LPA(14:0/0:0) + Palmitoleyl-CoA => Coenzyme A + PA(14:0/16:1(9Z)); catalyst: 1-acyl-sn-glycerol-3-phosphate acyltransferase (Agpat1)
4. Transport: PA(14:0/16:1(9Z)) [Mitochondrial Outer Membrane] => PA(14:0/16:1(9Z)) [Mitochondrial Inner Membrane]
5. Cytidine triphosphate + PA(14:0/16:1(9Z)) => CDP-DG(14:0/16:1(9Z)) + Pyrophosphate; catalyst: Phosphatidate cytidylyltransferase (CdsA-RA); EC 2.7.7.41
6. CDP-DG(14:0/16:1(9Z)) + Glycerol 3-phosphate => Cytidine monophosphate + PGP(14:0/16:1(9Z)); catalyst: CDP-diacylglycerol--glycerol-3-phosphate 3-phosphatidyltransferase (PL D); EC 2.7.8.5
7. Water + PGP(14:0/16:1(9Z)) => PG(14:0/16:1(9Z)) + Phosphate; catalyst: Phosphatidylglycerophosphatase and protein-tyrosine phosphatase 1 (PTPMT1)
8. PG(14:0/16:1(9Z)) + CDP-DG(16:1(9Z)/18:1(9Z)) => Cytidine monophosphate + CL(14:0/16:1(9Z)/16:1(9Z)/18:1(9Z)); catalyst: Probable cardiolipin synthase (CMP-forming) (CLS)

## Linked pathways
Glycolysis via Dihydroxyacetone phosphate

## Proteins
Phosphatidate cytidylyltransferase (CdsA-RA, B6IDT4); BcDNA.GH07066 (mino, Q9Y137); 1-acyl-sn-glycerol-3-phosphate acyltransferase (Agpat1, Q9VYJ4); Glycerol-3-phosphate dehydrogenase [NAD(+)], cytoplasmic (Gpdh, Q9VML0); CDP-diacylglycerol--glycerol-3-phosphate 3-phosphatidyltransferase (PL D, Q9VE36); Phosphatidylglycerophosphatase and protein-tyrosine phosphatase 1 (PTPMT1, Q9VCI6); Probable cardiolipin synthase (CMP-forming) (CLS, Q9VBN4)

## Metabolites
CDP-DG(14:0/16:1(9Z)); CDP-DG(16:1(9Z)/18:1(9Z)); CL(14:0/16:1(9Z)/16:1(9Z)/18:1(9Z)); Coenzyme A; Cytidine monophosphate; Cytidine triphosphate; Dihydroxyacetone phosphate; Glycerol 3-phosphate; Hydrogen Ion; LPA(14:0/0:0); NAD; NADH; PA(14:0/16:1(9Z)); PG(14:0/16:1(9Z)); PGP(14:0/16:1(9Z)); Palmitoleyl-CoA; Phosphate; Pyrophosphate; Tetradecanoyl-CoA; Water